TCA cycle IV (2-oxoglutarate decarboxylase) in an organism or community that the file does not name
Subsystem of SRR22360819_bin.20 (ParkinsonLab/Chicken_microbiome), a genome-scale metabolic model of an organism or community that the file does not name. It holds 4 reactions and 3 genes.

1. acetyl-CoA:oxaloacetate C-acetyltransferase (thioester-hydrolysing), EC 2.3.3.3, 2.3.3.16, 2.3.3.1, 4.1.3.7
   H2O + Acetyl-CoA + Oxaloacetate => H+ + CoA + Citrate  (cytosol)
   Genes: k141_156811_389_1732 or k141_164960_3143_2025

2. alpha-ketoglutarate decarboxylase, EC 4.1.1.71
   CO2 + Succinatesemialdehyde-thiamindiphosphateanion => H+ + 2-Oxoglutarate + TPP  (cytosol)
   Genes: k141_88443_2540_936

3. 2-Oxoglutarate carboxy-lyase, EC 4.1.1.71
   H+ + 2-Oxoglutarate => CO2 + 4-Oxobutanoate  (cytosol)
   Genes: k141_88443_2540_936

4. menaquinone biosynthesis protein-related, EC 4.1.1.71
   H+ + 2-Oxoglutarate + Isochorismate => CO2 + Pyruvate + SHCHC  (cytosol)
   Genes: k141_88443_2540_936

Genes: k141_88443_2540_936, k141_156811_389_1732, k141_164960_3143_2025